Pathway: Oxidative phosphorylation - Candidatus Carsonella ruddii HC
KEGG pathway crh00190
Organism: Candidatus Carsonella ruddii HC (Prokaryotes > Bacteria > other Gammaproteobacteria > Carsonella)
Genes are placed on KEGG's reference pathway by orthology. The organism may not use every step.
Class: Metabolism > Energy metabolism

## Genes
* atpB (A353_03): F-type H+-transporting ATPase subunit a [K02108]
* atpE (A353_04): F-type H+-transporting ATPase subunit c [K02110]
* atpA (A353_07): F-type H+/Na+-transporting ATPase subunit alpha [K02111; EC 7.1.2.2, 7.2.2.1]
* atpD (A353_09): F-type H+/Na+-transporting ATPase subunit beta [K02112; EC 7.1.2.2, 7.2.2.1]
* atpG (A353_08): F-type H+-transporting ATPase subunit gamma [K02115]
* cyoA (A353_0213): cytochrome o ubiquinol oxidase subunit II [K02297; EC 7.1.1.3]
* cyoB (A353_0212): cytochrome o ubiquinol oxidase subunit I [K02298; EC 7.1.1.3]
* cyoC (A353_0211): cytochrome o ubiquinol oxidase subunit III [K02299]
* cyoD (A353_0210): cytochrome o ubiquinol oxidase subunit IV [K02300]

## Modules complete in this genome
* Cytochrome o ubiquinol oxidase (M00417)
